KBase model GCF_000007045.1: Amino sugar and nucleotide sugar metabolism
Organism: Streptococcus pneumoniae R6
14 reactions and 18 genes.
The model file names no subsystems; reactions are grouped by the subsystem or pathway that their identifiers have in BiGG, VMH, KEGG or MetaCyc, so a group may be only a fragment of its pathway.

- H2O + N-Acetyl-D-glucosamine 6-phosphate ⇌ Acetate + D-Glucosamine phosphate in the cytosol. N-Acetyl-D-glucosamine-6-phosphate amidohydrolase (EC 3.5.1.25), encoded by spr1867. KEGG R02059.
- H2O + D-Glucosamine phosphate → NH3 + D-fructose-6-phosphate in the cytosol. D-glucosamine-6-phosphate aminohydrolase (ketol isomerizing) (EC 3.5.99.6), encoded by spr1272. KEGG R00765.
- D-Glucosamine1-phosphate ⇌ D-Glucosamine phosphate in the cytosol. D-Glucosamine 1-phosphate 1,6-phosphomutase (EC 5.4.2.10), encoded by spr1417. KEGG R02060.
- H2O + Phosphoenolpyruvate + N-Acetyl-D-mannosamine → Phosphate + Neu5Ac in the cytosol. phosphoenolpyruvate:N-acetyl-D-mannosamine C-(1-carboxyvinyl)transferase (phosphate-hydrolysing, 2-carboxy-2-oxoethyl-forming) (EC 2.5.1.56, 4.1.3.19), encoded by spr0970. KEGG R01804.
- CTP + Neu5Ac → PPi + H+ + CMP-N-acetylneuraminate in the cytosol. CTP:N-acetylneuraminate cytidylyltransferase (EC 2.7.7.43), encoded by spr1305. KEGG R01117.
- ATP + N-Acetyl-D-mannosamine ⇌ ADP + H+ + N-Acetylmannosamine 6-phosphate in the cytosol. ATP:N-acyl-D-mannosamine 6-phosphotransferase (EC 2.7.1.60), encoded by spr1519 and spr1950 and spr1185. KEGG R02705.
- N-Acetyl-D-glucosamine 6-phosphate ⇌ N-Acetylmannosamine 6-phosphate in the cytosol. N-Acetyl-D-glucosamine 6-phosphate 2-epimerase (EC 5.1.3.9), encoded by spr1196 and spr1529. KEGG R02087.
- NADP + UDP-MurNAc ⇌ NADPH + H+ + UDP-N-acetylglucosamine enolpyruvate in the cytosol. UDP-N-acetylmuramate:NADP+ oxidoreductase (EC 1.1.1.158, 1.3.1.98), encoded by spr1247. KEGG R03192.
- UDP-N-acetylglucosamine + Phosphoenolpyruvate ⇌ Phosphate + UDP-N-acetylglucosamine enolpyruvate in the cytosol. Phosphoenolpyruvate:UDP-N-acetyl-D-glucosamine 1-carboxyvinyl-transferase (EC 2.5.1.7), encoded by spr1781 and spr0989. KEGG R00660.
- H2O + Chitobiose → 2 N-Acetyl-D-glucosamine in the cytosol. chitobiose N-acetylglucosaminohydrolase (EC 3.2.1.52), encoded by spr0057. KEGG R00022.
- Acetyl-CoA + D-Glucosamine1-phosphate → CoA + H+ + N-Acetyl-D-glucosamine1-phosphate in the cytosol. Acetyl-CoA:D-glucosamine-1-phosphate N-acetyltransferase (EC 2.3.1.157), encoded by spr0891. KEGG R05332.
- UTP + N-Acetyl-D-glucosamine1-phosphate ⇌ PPi + UDP-N-acetylglucosamine in the cytosol. UTP:N-acetyl-alpha-D-glucosamine-1-phosphate uridylyltransferase (EC 2.7.7.23), encoded by spr0891. KEGG R00416.
- UDP-N-acetylglucosamine ⇌ UDP-N-acetyl-D-galactosamine in the cytosol. UDP-N-acetyl-D-glucosamine 4-epimerase (EC 5.1.3.2, 5.1.3.7), encoded by spr1683 and spr1460 and spr1647. KEGG R00418.
- UDP-N-acetylglucosamine → UDP-N-acetyl-D-mannosamine in the cytosol. UDP-N-acetyl-D-glucosamine 2-epimerase (EC 5.1.3.14), no gene assigned. KEGG R00420.